Chloroalkane and chloroalkene degradation - Pseudomonas fluorescens Pf0-1
KEGG pathway pfo00625
Organism: Pseudomonas fluorescens Pf0-1 (Prokaryotes > Bacteria > other Gammaproteobacteria > Pseudomonas)
Genes are placed on KEGG's reference pathway by orthology. The organism may not use every step.
Class: Metabolism > Xenobiotics biodegradation and metabolism

## Reactions
- Formaldehyde => Formate. Formaldehyde + NAD+ + H2O <=> Formate + NADH + H+ (R00604, EC 1.2.1.46). Catalysed by glutathione-independent formaldehyde dehydrogenase: fdhA (Pfl01_5202).
- Chloroacetaldehyde => Chloroacetic acid. Chloroacetaldehyde + NAD+ + H2O <=> Chloroacetic acid + NADH + H+ (R05286, EC 1.2.1.3). Catalysed by aldehyde dehydrogenase (NAD+): Pfl01_2261.
- Chloroacetic acid => Glycolate. Chloroacetic acid + H2O <=> Glycolate + Hydrochloric acid (R05287, EC 3.8.1.2, 3.8.1.3). Catalysed by 2-haloacid dehalogenase: Pfl01_3802; haloacetate dehalogenase: Pfl01_3922.
- trans-3-Chloro-2-propene-1-ol => trans-3-Chloroallyl aldehyde. trans-3-Chloro-2-propene-1-ol + NAD+ <=> trans-3-Chloroallyl aldehyde + NADH + H+ (R05233, EC 1.1.1.1). Catalysed by S-(hydroxymethyl)glutathione dehydrogenase / alcohol dehydrogenase: Pfl01_1125; alcohol dehydrogenase: Pfl01_1311.
- trans-3-Chloroallyl aldehyde => trans-3-Chloroacrylic acid. trans-3-Chloroallyl aldehyde + H2O <=> trans-3-Chloroacrylic acid + 2 H+ (R05237, EC 1.2.1.3). Catalysed by aldehyde dehydrogenase (NAD+): Pfl01_2261.
- cis-3-Chloro-2-propene-1-ol => cis-3-Chloroallyl aldehyde. cis-3-Chloro-2-propene-1-ol + NAD+ <=> cis-3-Chloroallyl aldehyde + NADH + H+ (R05234, EC 1.1.1.1). Catalysed by S-(hydroxymethyl)glutathione dehydrogenase / alcohol dehydrogenase: Pfl01_1125; alcohol dehydrogenase: Pfl01_1311.
- cis-3-Chloroallyl aldehyde => cis-3-Chloroacrylic acid. cis-3-Chloroallyl aldehyde + H2O <=> cis-3-Chloroacrylic acid + 2 H+ (R05238, EC 1.2.1.3). Catalysed by aldehyde dehydrogenase (NAD+): Pfl01_2261.
